AGORA2 Streptococcus agalactiae MRI Z1 205: CoA synthesis
Organism: Streptococcus agalactiae MRI Z1 205
10 reactions and 11 genes.

1. 2 dehydropantoate formaldehyde lyase 3 methyl 2 oxobutanoate forming
   2-Dehydropantoate <=> 3-methyl-2-oxobutanoate + formaldehyde  (cytosol)
   Genes: SAG0118_RS0104870
   MetaNetX MNXR7147

2. acyl-carrier protein synthase, EC 2.7.8.7
   apoprotein + Coenzyme A => acyl carrier protein + proton + adenosine 3,5-bismonophosphate(4-)  (cytosol)
   Genes: SAG0118_RS0108915 or (SAG0118_RS0108840 or WP_000448264.1)
   MetaNetX MNXR81542

3. 2-dehydropantoate 2-reductase, EC 1.1.1.169
   2-Dehydropantoate + proton + Nicotinamide adenine dinucleotide phosphate - reduced => Nicotinamide adenine dinucleotide phosphate + (R)-Pantoate  (cytosol)
   Genes: 1154842.3.1432.peg

4. Pantothenate Kinase, EC 2.7.1.33
   ATP + (R)-Pantothenate => D-4-Phosphopantothenate + ADP + proton  (cytosol)
   Genes: 1154842.3.966_7.peg
   Rhea 16376; KEGG R03018; MetaNetX MNXR103050

5. Phosphopantothenate-Cysteine Ligase, EC 6.3.2.-, 6.3.2.5
   D-4-Phosphopantothenate + ATP + L-cysteine => N-((R)-4-Phosphopantothenoyl)-L-cysteine + AMP + proton + Diphosphate  (cytosol)
   Genes: SAG0118_RS0109700
   Rhea 25159; KEGG R04230; MetaNetX MNXR103120

6. Phosphopantothenoylcysteine Decarboxylase, EC 4.1.1.36
   N-((R)-4-Phosphopantothenoyl)-L-cysteine + proton => Carbon dioxide + Pantetheine 4-phosphate  (cytosol)
   Genes: 1154842.3.1895.peg
   Rhea 16796; KEGG R03269; MetaNetX MNXR103098

7. Phosphopantetheine Adenylyltransferase (Ec 2.7.7.3)
   ATP + proton + Pantetheine 4-phosphate => Dephospho-CoA + Diphosphate  (cytosol)
   Genes: 1154842.3.321_15.peg
   MetaNetX MNXR4514

8. Dephospho Coenzyme A Kinase, EC 2.7.1.24
   ATP + Dephospho-CoA => ADP + Coenzyme A + proton  (cytosol)
   Genes: 1154842.3.1565_12.peg
   Rhea 18248; KEGG R00130; MetaNetX MNXR97762

9. ATP:Pantothenate 4-Phosphotransferase, EC 2.7.1.33
   ATP + pantetheine <=> ADP + proton + Pantetheine 4-phosphate  (cytosol)
   Genes: 1154842.3.966_7.peg
   MetaNetX MNXR5843

10. (R)-4-Phosphopantothenate:L-Cysteine Ligase Ec:6.3.2.5
   D-4-Phosphopantothenate + CTP + L-cysteine => N-((R)-4-Phosphopantothenoyl)-L-cysteine + CMP + proton + Diphosphate  (cytosol)
   Genes: 1154842.3.1896.peg
   MetaNetX MNXR4400

Genes: SAG0118_RS0104870, SAG0118_RS0108915, SAG0118_RS0108840, WP_000448264.1, 1154842.3.1565_12.peg, 1154842.3.1432.peg, 1154842.3.966_7.peg, 1154842.3.1895.peg, SAG0118_RS0109700, 1154842.3.321_15.peg, 1154842.3.1896.peg